One subsystem of bin3.mdl (vicru93/Community-scale-metabolic-modelling-in-AD), a genome-scale metabolic model of an organism or community that the file does not name: 5 reactions and 8 genes.
The model file names no subsystems; reactions are grouped by the subsystem or pathway that their identifiers have in BiGG, VMH, KEGG or MetaCyc, so a group may be only a fragment of its pathway.

1. (R,R)-tartrate hydro-lyase (oxaloacetate-forming), EC 4.2.1.32
   Tartrate -> H2O + Oxaloacetate  (cytosol)
   Genes: bin3.fa_assembly.RAST.CDS.1147

2. hydroxypyruvate aldose-ketose-isomerase, EC 5.3.1.22
   Hydroxypyruvate <-> Tartronate semialdehyde  (cytosol)
   Genes: bin3.fa_assembly.RAST.CDS.32_mRNA and bin3.fa_assembly.RAST.CDS.32

3. hydrogen-peroxide:hydrogen-peroxide oxidoreductase, EC 1.11.1.21, 1.11.1.6
   2 H2O + O2 -> 2 H2O2  (cytosol)
   Genes: bin3.fa_assembly.RAST.CDS.29_mRNA and bin3.fa_assembly.RAST.CDS.29 and bin3.fa_assembly.RAST.CDS.97 and bin3.fa_assembly.RAST.CDS.97_mRNA

4. Glycolate:oxygen 2-oxidoreductase, EC 1.1.3.15
   O2 + Glycolate -> H2O2 + Glyoxalate  (cytosol)
   Genes: bin3.fa_assembly.RAST.CDS.644

5. 10-Formyltetrahydrofolate amidohydrolase, EC 3.5.1.10
   H2O + 10-Formyltetrahydrofolate -> Formate + H+ + Tetrahydrofolate  (cytosol)

Genes: bin3.fa_assembly.RAST.CDS.1147, bin3.fa_assembly.RAST.CDS.32_mRNA, bin3.fa_assembly.RAST.CDS.32, bin3.fa_assembly.RAST.CDS.29_mRNA, bin3.fa_assembly.RAST.CDS.29, bin3.fa_assembly.RAST.CDS.97, bin3.fa_assembly.RAST.CDS.97_mRNA, bin3.fa_assembly.RAST.CDS.644

Subsystem: Glyoxylate and dicarboxylate metabolism